Selenocompound metabolism - Buchnera aphidicola Tuc7 (Acyrthosiphon pisum)
KEGG pathway bau00450
Organism: Buchnera aphidicola Tuc7 (Acyrthosiphon pisum) (Prokaryotes > Bacteria > Enterobacteria > Buchnera)
Derived from the reference map by orthology, which does not show that the pathway is active here.
Class: Metabolism > Metabolism of other amino acids

Reactions
Selenate => Adenylyl selenate. ATP + Selenate <=> Diphosphate + Adenylyl selenate (R04929, EC 2.7.7.4). Catalysed by sulfate adenylyltransferase subunit 1: cysN (BUAPTUC7_417); sulfate adenylyltransferase subunit 2: cysD (BUAPTUC7_418).
Selenohomocysteine => L-Selenomethionine. Selenohomocysteine + 5-Methyltetrahydropteroyltri-L-glutamate <=> L-Selenomethionine + Tetrahydropteroyltri-L-glutamate (R09365, EC 2.1.1.14). Catalysed by 5-methyltetrahydropteroyltriglutamate--homocysteine methyltransferase: metE (BUAPTUC7_030).
L-Selenomethionine => Selenomethionyl-tRNA(Met). ATP + L-Selenomethionine + tRNA(Met) <=> AMP + Diphosphate + Selenomethionyl-tRNA(Met) (R04773, EC 6.1.1.10). Catalysed by methionyl-tRNA synthetase: metG (BUAPTUC7_108).
Selenite => Hydrogen selenide. Hydrogen selenide + 3 NADP+ + 3 H2O <=> Selenite + 3 NADPH + 5 H+ (R03596, EC 1.8.1.9). Catalysed by thioredoxin reductase (NADPH): trxB (BUAPTUC7_308).
Methylselenic acid => Methaneselenol. 2 NADPH + 2 H+ + Methylselenic acid <=> 2 NADP+ + 2 H2O + Methaneselenol (R09372, EC 1.8.1.9). Catalysed by thioredoxin reductase (NADPH): trxB.
